One subsystem of Microcystis_aeruginosa_PCC_9443_net_KBase_model (jackmeersman/ComputationalBiologyResearch), a genome-scale metabolic model of Microcystis aeruginosa PCC 9443: 4 reactions and 1 gene.
The model file names no subsystems; reactions are grouped by the subsystem or pathway that their identifiers have in BiGG, VMH, KEGG or MetaCyc, so a group may be only a fragment of its pathway.

1. sinapoyl aldehyde:NAD oxidoreductase, EC 1.2.1.68
   H2O + NAD + Sinapaldehyde ⇌ NADH + 2 H+ + Sinapate  (cytosol_0)
   Genes: kb|g.24952.CDS.2791

2. sinapoyl aldehyde:NADP oxidoreductase, EC 1.2.1.68
   H2O + NADP + Sinapaldehyde ⇌ NADPH + 2 H+ + Sinapate  (cytosol_0)
   Genes: kb|g.24952.CDS.2791

3. Coniferyl aldehyde:NAD oxidoreductase, EC 1.2.1.68
   H2O + NAD + Ferulaldehyde ⇌ NADH + 2 H+ + Ferulate  (cytosol_0)
   Genes: kb|g.24952.CDS.2791

4. Coniferyl aldehyde:NADP oxidoreductase, EC 1.2.1.68
   H2O + NADP + Ferulaldehyde ⇌ NADPH + 2 H+ + Ferulate  (cytosol_0)
   Genes: kb|g.24952.CDS.2791

Subsystem: Phenylpropanoid biosynthesis